v4.1.2 (Halion1/dFBA-Y.lipo): Citrate cycle (TCA cycle)
Organism: Yarrowia lipolytica
33 reactions and 31 genes.

reaction | equation | compartment | EC | gene rule | PMID
y000303: citrate to cis-aconitate(3-), cytoplasmic | citrate <-> cis-aconitate + H2O | cytoplasm | 4.2.1.3 | YALI0D09361g or YALI0E14949g | 15975908
y002305: cis-aconitate(3-) to isocitrate | cis-aconitate + H2O <-> isocitrate | cytoplasm | 4.2.1.3 | YALI0D09361g or YALI0E14949g | 15975908
y000659: isocitrate dehydrogenase (NADP) | isocitrate + NADP(+) -> 2-oxoglutarate + CO2 + NADPH | cytoplasm | 1.1.1.42 | YALI0F04095g | 9175438
y000452: fumarase, cytoplasmic | fumarate + H2O <-> (S)-malate | cytoplasm | 4.2.1.2 | YALI0C06776g | 11585823, 20231875
y000714: malate dehydrogenase, cytoplasmic | (S)-malate + NAD <-> H+ + NADH + oxaloacetate | cytoplasm | 1.1.1.37 | YALI0E14190g | 11914276
y000884: phosphoenolpyruvate carboxykinase | ATP + oxaloacetate -> ADP + CO2 + phosphoenolpyruvate | cytoplasm | 4.1.1.49 | YALI0C16995g | -
y000501: glycine cleavage system | L-glycine + NAD + THF -> 5,10-methylenetetrahydrofolate + ammonium + CO2 + NADH | mitochondrion | 1.4.4.2, 1.8.1.4, 2.1.2.10 | YALI0E00242g and YALI0F02849g and YALI0D20768g and YALI0A09856g | -
y000661: isocitrate dehydrogenase (NADP+), peroxisomal | isocitrate + NADP(+) -> 2-oxoglutarate + CO2 + NADPH | peroxisome | 1.1.1.42 | YALI0F04095g | 9175438
y000668: itaconate-CoA ligase (ADP-forming) | ATP + CoA + itaconate <-> ADP + itaconyl-CoA + phosphate | mitochondrion | 6.2.1.5 | YALI0D04741g and YALI0E24013g | 9874242
y000715: malate dehydrogenase, peroxisomal | (S)-malate + NAD <-> H+ + NADH + oxaloacetate | peroxisome | 1.1.1.37 | YALI0D16753g or YALI0E14190g | 9175438
y000301: citrate synthase, peroxisomal | acetyl-CoA + H2O + oxaloacetate -> CoA + H+ + citrate | peroxisome | 2.3.3.16 | YALI0E00638g or YALI0E02684g | 10587442
y000958: pyruvate carboxylase | ATP + bicarbonate + pyruvate -> ADP + H+ + oxaloacetate + phosphate | cytoplasm | 6.4.1.1 | YALI0C24101g or YALI0E07271g | -
y000961: pyruvate dehydrogenase | CoA + NAD + pyruvate -> acetyl-CoA + CO2 + NADH | mitochondrion | 1.2.4.1, 1.8.1.4, 2.3.1.12 | YALI0E27005g and YALI0F20702g and YALI0D20768g and YALI0B09845g and YALI0D23683g | 8433986
y000300: citrate synthase | acetyl-CoA + H2O + oxaloacetate -> citrate + CoA + H+ | mitochondrion | 2.3.3.1 | YALI0E00638g or YALI0E02684g | 9140965
y000302: citrate to cis-aconitate(3-) | citrate <-> cis-aconitate + H2O | mitochondrion | 4.2.1.3 | YALI0D09361g or YALI0E14949g | 21623372
y000280: cis-aconitate(3-) to isocitrate | cis-aconitate + H2O <-> isocitrate | mitochondrion | 4.2.1.3 | YALI0D09361g or YALI0E14949g | 21623372
y000658: isocitrate dehydrogenase (NAD+) | isocitrate + NAD -> 2-oxoglutarate + CO2 + NADH | mitochondrion | 1.1.1.41 | YALI0D06303g or (YALI0E05137g and YALI0D06303g) or YALI0E05137g | 1644826
y000832: oxoglutarate dehydrogenase (lipoamide) | 2-oxoglutarate + H+ + lipoamide -> CO2 + S(8)-succinyldihydrolipoamide | mitochondrion | 1.2.4.2, 1.8.1.4, 2.3.1.61 | YALI0E16929g and YALI0D20768g and YALI0E33517g | 10224250
y000831: oxoglutarate dehydrogenase (dihydrolipoamide S-succinyltransferase) | CoA + S(8)-succinyldihydrolipoamide -> dihydrolipoamide + succinyl-CoA | mitochondrion | 1.2.4.2, 1.8.1.4, 2.3.1.61 | YALI0E16929g and YALI0D20768g and YALI0E33517g | 2178788
y000505: glycine-cleavage complex (lipoamide) | dihydrolipoamide + NAD -> H+ + lipoamide + NADH | mitochondrion | 1.2.4.2, 1.4.4.2, 1.8.1.4, 2.1.2.10, 2.3.1.61 | YALI0E00242g and YALI0F02849g and YALI0D20768g and YALI0A09856g | -
y000504: glycine-cleavage complex (lipoamide) | H+ + L-glycine + lipoamide -> CO2 + S(8)-aminomethyldihydrolipoamide | mitochondrion | 1.4.4.2, 1.8.1.4, 2.1.2.10 | YALI0E00242g and YALI0F02849g and YALI0D20768g and YALI0A09856g | -
y000509: glycine-cleavage system (lipoamide) | S(8)-aminomethyldihydrolipoamide + THF -> 5,10-methylenetetrahydrofolate + ammonium + dihydrolipoamide | mitochondrion | 1.4.4.2, 1.8.1.4, 2.1.2.10 | YALI0E00242g and YALI0F02849g and YALI0D20768g and YALI0A09856g | -
y001022: succinate-CoA ligase (ADP-forming) | ADP + phosphate + succinyl-CoA -> ATP + CoA + succinate | mitochondrion | 6.2.1.5 | YALI0D04741g and YALI0E24013g | 9874242
y001021: succinate dehydrogenase (ubiquinone-6) | succinate + ubiquinone-6 <-> fumarate + ubiquinol-6 | mitochondrion | 1.3.5.1 | YALI0A14784g and YALI0D11374g and YALI0E29667g and YALI0D23397g | 9929002
y000451: fumarase | fumarate + H2O <-> (S)-malate | mitochondrion | 4.2.1.2 | YALI0C06776g | 9627400
y000713: malate dehydrogenase | (S)-malate + NAD <-> H+ + NADH + oxaloacetate | mitochondrion | 1.1.1.37 | YALI0D16753g or YALI0E14190g | 9175438
y000028: 2-methylcitrate synthase | H2O + oxaloacetate + propionyl-CoA -> 2-methylcitrate + CoA + H+ | mitochondrion | 2.3.3.1 | YALI0E00638g or YALI0E02684g | 16332871
y002131: isocitrate dehydrogenase | isocitrate + NADP(+) -> 2-oxoglutarate + CO2 + NADPH | mitochondrion | 1.1.1.42 | YALI0F04095g | 1989987, 8099357
y001030: tetrahydrofolate aminomethyltransferase | 5,10-methenyl-THF + H2O -> 5-formyltetrahydrofolic acid + H+ | mitochondrion | 1.4.4.2, 1.8.1.4, 2.1.2.10 | YALI0E00242g and YALI0F02849g and YALI0D20768g and YALI0A09856g | -
y200003: ATP-citrate lyase | ATP + citrate + CoA -> acetyl-CoA + ADP + oxaloacetate + phosphate | cytoplasm | 2.3.3.8 | YALI0E34793g and YALI0D24431g | -
y000506: glycine-cleavage complex (lipoylprotein) | H+ + L-glycine + lipoylprotein -> CO2 + S(8)-aminomethyldihydrolipoylprotein | mitochondrion | 1.4.4.2, 1.8.1.4, 2.1.2.10 | YALI0E00242g and YALI0F02849g and YALI0D20768g and YALI0A09856g | -
y000507: glycine-cleavage complex (lipoylprotein) | S(8)-aminomethyldihydrolipoylprotein + THF -> 5,10-methylenetetrahydrofolate + ammonium + dihydrolipoylprotein | mitochondrion | 1.4.4.2, 1.8.1.4, 2.1.2.10 | YALI0E00242g and YALI0F02849g and YALI0D20768g and YALI0A09856g | -
y000508: glycine-cleavage complex (lipoylprotein) | dihydrolipoylprotein + NAD -> H+ + lipoylprotein + NADH | mitochondrion | 1.4.4.2, 1.8.1.4, 2.1.2.10 | YALI0E00242g and YALI0F02849g and YALI0D20768g and YALI0A09856g | -